Tyrosine metabolism in Streptococcus agalactiae BSU133
Subsystem of AGORA2 Streptococcus agalactiae BSU133, a genome-scale metabolic model of Streptococcus agalactiae BSU133, version 2.01. It holds 3 reactions and 9 genes.

1. 3, 4-Dihydroxyphenylethyleneglycol:NAD+ Oxidoreductase (34DHOXPEGOX), EC 1.1.1.1
   3,4-Dihydroxymandelaldehyde + H+ + NADH <-> 3,4-Dihydroxyphenylethyleneglycol + NAD+  (cytosol)
   Genes: SAG0103_RS114665 or QOR44_RS07990 [WP_001200719.1] or SAG0103_RS114660

2. ATP:[protein]-L-tyrosine O-phosphotransferase (receptor-type) (PTPT)
   ATP + H+ + Protein tyrosine <-> Protein Tyrosine Phosphate + ADP  (cytosol)
   Genes: WP_017647315.1 or WP_000884290.1 or WP_001215135.1 or WP_000162286.1

3. Tyrosine Transaminase (TYRTA), EC 2.6.1.1, 2.6.1.5, 2.6.1.57, 2.6.1.9
   2-Oxoglutarate + L-tyrosine <-> 3-(4-hydroxyphenyl)pyruvate + L-glutamate  (cytosol)
   Genes: 1105233.3.1250_18.peg or 1105233.3.1360_21.peg